8-amino-7-oxononanoate biosynthesis IV in an organism or community that the file does not name
Subsystem of C_beijerinckii_13821 (DriesClose/Validation-PaRMMoSaHN), a genome-scale metabolic model of an organism or community that the file does not name. It holds 40 reactions and 5 genes.

reaction | equation | compartment | EC | gene rule | PMID
rxn02297_c0: 6-Carboxyhexanoyl-CoA:L-alanine C-carboxyhexanoyltransferase (decarboxylating) | H+ + L-Alanine + Pimeloyl-CoA => CO2 + CoA + 8-Amino-7-oxononanoate | cytosol | 2.3.1.47 | - | -
rxn05324_c0: Dodecanoyl-[acyl-carrier protein]:malonyl-CoA C-acyltransferase(decarboxylating, oxoacyl- and enoyl-reducing) | H+ + NADH + (2E)-Dodecenoyl-[acp] => NAD + Dodecanoyl-ACP | cytosol | 1.3.1.9 | EGBHEG_01665 or EGBHEG_01720 | -
rxn05329_c0: (3R)-3-Hydroxybutanoyl-[acyl-carrier-protein] hydro-lyase | (R)-3-Hydroxybutanoyl-[acyl-carrier protein] => H2O + But-2-enoyl-[acyl-carrier protein] | cytosol | 4.2.1.59, 4.2.1.58, 4.2.1.60, 4.2.1.61 | EGBHEG_18905 | -
rxn05322_c0: Butyryl-[acyl-carrier protein]:malonyl-CoA C-acyltransferase(decarboxylating, oxoacyl- and enoyl-reducing) | H+ + NADH + But-2-enoyl-[acyl-carrier protein] => NAD + Butyryl-ACP | cytosol | 1.3.1.9 | EGBHEG_01665 or EGBHEG_01720 | -
rxn07981_c0: 3-hydroxyacyl-[acyl-carrier-protein] dehydratase (n-C4:0) | (R)-3-Hydroxyacyl-[acyl-carrier protein] <=> H2O + But-2-enoyl-[acyl-carrier protein] | cytosol | 4.2.1.59, 4.2.1.58, 4.2.1.60, 4.2.1.61 | EGBHEG_18905 | -
rxn05330_c0: (3R)-3-Hydroxybutanoyl-[acyl-carrier-protein] hydro-lyase | D-3-Hydroxyhexanoyl-[acp] <=> H2O + (2E)-Hexenoyl-[acp] | cytosol | 2.3.1.86 | EGBHEG_01720 or EGBHEG_18905 | -
rxn05326_c0: Hexanoyl-[acyl-carrier protein]:malonyl-CoA C-acyltransferase(decarboxylating, oxoacyl- and enoyl-reducing) | H+ + NADH + (2E)-Hexenoyl-[acp] => NAD + Hexanoyl-ACP | cytosol | 1.3.1.9 | EGBHEG_01665 or EGBHEG_01720 | -
rxn05332_c0: (3R)-3-Hydroxypalmitoyl-[acyl-carrier-protein] hydro-lyase | R-3-hydroxypalmitoyl-acyl-carrierprotein- <=> H2O + (2E)-Hexadecenoyl-[acp] | cytosol | 2.3.1.86 | EGBHEG_01720 or EGBHEG_18905 | -
rxn05328_c0: Hexadecanoyl-[acyl-carrier protein]:malonyl-CoA C-acyltransferase(decarboxylating, oxoacyl- and enoyl-reducing) | H+ + NADH + (2E)-Hexadecenoyl-[acp] => NAD + hexadecanoyl-acp | cytosol | 1.3.1.9 | EGBHEG_01665 or EGBHEG_01720 | -
rxn08392_c0: trans hexadecenoyl-[acp] reductase | H+ + NADH + (2E)-Hexadecenoyl-[acp] => NAD + Palmitoyl-ACP | cytosol | 1.3.1.9 | EGBHEG_01665 | -
rxn05334_c0: (3R)-3-Hydroxybutanoyl-[acyl-carrier-protein] hydro-lyase | (R)-3-Hydroxyoctanoyl-[acyl-carrier protein] => H2O + (2E)-Octenoyl-[acp] | cytosol | 2.3.1.86 | EGBHEG_01720 or EGBHEG_18905 | -
rxn05325_c0: Octanoyl-[acyl-carrier protein]:malonyl-CoA C-acyltransferase(decarboxylating, oxoacyl- and enoyl-reducing) | H+ + NADH + (2E)-Octenoyl-[acp] => NAD + Octanoyl-ACP | cytosol | 1.3.1.9 | EGBHEG_01665 or EGBHEG_01720 | -
rxn05335_c0: (3R)-3-Hydroxypalmitoyl-[acyl-carrier-protein] hydro-lyase | HMA <=> H2O + (2E)-Tetradecenoyl-[acp] | cytosol | 2.3.1.86 | EGBHEG_01720 or EGBHEG_18905 | -
rxn05323_c0: Tetradecanoyl-[acyl-carrier protein]:malonyl-CoA C-acyltransferase(decarboxylating, oxoacyl- and enoyl-reducing) | H+ + NADH + (2E)-Tetradecenoyl-[acp] => NAD + Myristoyl-ACP | cytosol | 1.3.1.9 | EGBHEG_01665 or EGBHEG_01720 | -
rxn05336_c0: (3R)-3-Hydroxypalmitoyl-[acyl-carrier-protein]:NADP+ oxidoreductase | NADP + R-3-hydroxypalmitoyl-acyl-carrierprotein- <=> H+ + NADPH + 3-oxohexadecanoyl-acp | cytosol | 2.3.1.86 | EGBHEG_01720 or EGBHEG_12445 or EGBHEG_14800 | -
rxn05337_c0: (3R)-3-Hydroxyhexanoyl-[acyl-carrier-protein]:NADP+ oxidoreductase | NADP + D-3-Hydroxyhexanoyl-[acp] <=> H+ + NADPH + 3-Oxohexanoyl-[acp] | cytosol | 2.3.1.86 | EGBHEG_01720 or EGBHEG_12445 or EGBHEG_14800 | -
rxn05338_c0: (3R)-3-Hydroxydecanoyl-[acyl-carrier-protein]:NADP+ oxidoreductase | H+ + NADPH + 3-oxodecanoyl-acp => NADP + (R)-3-Hydroxydecanoyl-[acyl-carrier protein] | cytosol | 2.3.1.86 | EGBHEG_01720 or EGBHEG_12445 or EGBHEG_14800 | -
rxn05333_c0: (3R)-3-Hydroxybutanoyl-[acyl-carrier-protein] hydro-lyase | (R)-3-Hydroxydecanoyl-[acyl-carrier protein] <=> H2O + (2E)-Decenoyl-[acp] | cytosol | 2.3.1.86 | EGBHEG_01720 or EGBHEG_18905 | -
rxn05327_c0: Decanoyl-[acyl-carrier protein]:malonyl-CoA C-acyltransferase(decarboxylating, oxoacyl- and enoyl-reducing) | H+ + NADH + (2E)-Decenoyl-[acp] => NAD + Decanoyl-ACP | cytosol | 1.3.1.9 | EGBHEG_01665 or EGBHEG_01720 | -
rxn05339_c0: (3R)-3-Hydroxybutanoyl-[acyl-carrier protein]:NADP+ oxidoreductase | NADP + (R)-3-Hydroxybutanoyl-[acyl-carrier protein] <=> H+ + NADPH + Acetoacetyl-ACP | cytosol | 2.3.1.86 | EGBHEG_01720 or EGBHEG_12445 or EGBHEG_14800 | -
rxn05340_c0: (3R)-3-Hydroxydodecanoyl-[acyl-carrier-protein]:NADP+ oxidoreductase | NADP + D-3-Hydroxydodecanoyl-[acp] <=> H+ + NADPH + 3-oxododecanoyl-acp | cytosol | 2.3.1.86 | EGBHEG_01720 or EGBHEG_12445 or EGBHEG_14800 | -
rxn05341_c0: (3R)-3-Hydroxyoctanoyl-[acyl-carrier-protein]:NADP+ oxidoreductase | NADP + (R)-3-Hydroxyoctanoyl-[acyl-carrier protein] <=> H+ + NADPH + 3-oxooctanoyl-acp | cytosol | 2.3.1.86 | EGBHEG_01720 or EGBHEG_12445 or EGBHEG_14800 | -
rxn05342_c0: (3R)-3-Hydroxytetradecanoyl-[acyl-carrier-protein]:NADP+ oxidoreductase | NADP + HMA <=> H+ + NADPH + 3-oxotetradecanoyl-acp | cytosol | 2.3.1.86 | EGBHEG_01720 or EGBHEG_12445 or EGBHEG_14800 | -
rxn05994_c0: acyl-[acyl-carrier-protein]:NAD+ oxidoreductase | H+ + NADH + trans-2,3-Dehydroacyl-[acyl-carrier protein] => NAD + Acyl-[acyl-carrier protein] | cytosol | 1.3.1.9 | EGBHEG_01665 | -
rxn06698_c0: (3R)-3-Hydroxypalmitoyl-[acyl-carrier protein] hydro-lyase | R-3-hydroxypalmitoyl-acyl-carrierprotein- <=> H2O + 2-Hexadecenoyl-[acyl-carrier protein] | cytosol | 4.2.1.59, 4.2.1.58, 4.2.1.60, 4.2.1.61 | EGBHEG_18905 | -
rxn07579_c0: rxn07579 | H+ + NADH + (2E)-Octadecenoyl-[acp] => NAD + Stearoyl-[acyl-carrier protein] | cytosol | 1.3.1.9 | EGBHEG_01665 | -
rxn07987_c0: 3-oxoacyl-[acyl-carrier-protein] reductase (n-C12:1) | H+ + NADPH + 3-oxo-cis-dodec-5-enoyl-[acyl-carrier protein] <=> NADP + (R)-3-hydroxy-cis-dodec-5-enoyl-[acyl-carrier protein] | cytosol | 1.1.1.100 | EGBHEG_12445 or EGBHEG_14800 | -
rxn07976_c0: 3-hydroxyacyl-[acyl-carrier-protein] dehydratase (n-C12:1) | (R)-3-hydroxy-cis-dodec-5-enoyl-[acyl-carrier protein] => H2O + trans-3-cis-5-dodecenoyl-[acyl-carrier protein] | cytosol | 4.2.1.59, 4.2.1.58, 4.2.1.60, 4.2.1.61 | EGBHEG_18905 | -
rxn08386_c0: enoyl-[acyl-carrier-protein] reductase (NADH) (n-C12:1) | H+ + NADH + trans-3-cis-5-dodecenoyl-[acyl-carrier protein] <=> NAD + cis-dodec-5-enoyl-[acyl-carrier protein] | cytosol | 1.3.1.9 | EGBHEG_01665 | -
rxn07989_c0: 3-oxoacyl-[acyl-carrier-protein] reductase (n-C14:1) | H+ + NADPH + 3-oxo-cis-myristol-7-eoyl-[acyl-carrier protein] <=> NADP + (R)-3-hydroxy-cis-myristol-7-eoyl-[acyl-carrier protein] | cytosol | 1.1.1.100 | EGBHEG_12445 or EGBHEG_14800 | -
rxn07977_c0: 3-hydroxyacyl-[acyl-carrier-protein] dehydratase (n-C14:1) | (R)-3-hydroxy-cis-myristol-7-eoyl-[acyl-carrier protein] => H2O + trans-3-cis-7-myristoleoyl-[acyl-carrier protein] | cytosol | 4.2.1.59, 4.2.1.58, 4.2.1.60, 4.2.1.61 | EGBHEG_18905 | -
rxn08390_c0: enoyl-[acyl-carrier-protein] reductase (NADH) (n-C14:1) | H+ + NADH + trans-3-cis-7-myristoleoyl-[acyl-carrier protein] <=> NAD + Tetradecenoyl-ACP | cytosol | 1.3.1.9 | EGBHEG_01665 | -
rxn07991_c0: 3-oxoacyl-[acyl-carrier-protein] reductase (n-C16:1) | H+ + NADPH + 3-oxo-cis-palm-9-eoyl-[acyl-carrier protein] <=> NADP + (R)-3-hydroxy-cis-palm-9-eoyl-[acyl-carrier protein] | cytosol | 1.1.1.100 | EGBHEG_12445 or EGBHEG_14800 | -
rxn07978_c0: 3-hydroxyacyl-[acyl-carrier-protein] dehydratase (n-C16:1) | (R)-3-hydroxy-cis-palm-9-eoyl-[acyl-carrier protein] => H2O + trans-3-cis-9-palmitoleoyl-[acyl-carrier protein] | cytosol | 4.2.1.59, 4.2.1.58, 4.2.1.60, 4.2.1.61 | EGBHEG_18905 | -
rxn08394_c0: enoyl-[acyl-carrier-protein] reductase (NADH) (n-C16:1) | H+ + NADH + trans-3-cis-9-palmitoleoyl-[acyl-carrier protein] <=> NAD + Hexadecenoyl-ACP | cytosol | 1.3.1.9 | EGBHEG_01665 | -
rxn07992_c0: 3-oxoacyl-[acyl-carrier-protein] reductase (n-C18:0) | H+ + NADPH + 3-Oxooctadecanoyl-[acyl-carrier protein] <=> NADP + R-3-Hydroxyoctadecanoyl-acyl-carrierprotein- | cytosol | 1.1.1.100 | EGBHEG_12445 or EGBHEG_14800 | -
rxn07979_c0: 3-hydroxyacyl-[acyl-carrier-protein] dehydratase (n-C18:0) | R-3-Hydroxyoctadecanoyl-acyl-carrierprotein- => H2O + trans-octadec-2-enoyl-[acyl-carrier protein] | cytosol | 4.2.1.59, 4.2.1.58, 4.2.1.60, 4.2.1.61 | EGBHEG_18905 | -
rxn07993_c0: 3-oxoacyl-[acyl-carrier-protein] reductase (n-C18:1) | H+ + NADPH + 3-oxo-cis-vacc-11-enoyl-[acyl-carrier protein] <=> NADP + (R)-3-hydroxy-cis-vacc-11-enoyl-[acyl-carrier protein] | cytosol | 1.1.1.100 | EGBHEG_12445 or EGBHEG_14800 | -
rxn07980_c0: 3-hydroxyacyl-[acyl-carrier-protein] dehydratase (n-C18:1) | (R)-3-hydroxy-cis-vacc-11-enoyl-[acyl-carrier protein] => H2O + trans-3-cis-11-vacceoyl-[acyl-carrier protein] | cytosol | 4.2.1.59, 4.2.1.58, 4.2.1.60, 4.2.1.61 | EGBHEG_18905 | -
rxn08398_c0: enoyl-[acyl-carrier-protein] reductase (NADH) (n-C18:1) | H+ + NADH + trans-3-cis-11-vacceoyl-[acyl-carrier protein] <=> NAD + Octadecenoyl-ACP | cytosol | 1.3.1.9 | EGBHEG_01665 | -